One subsystem of 265669.9 (emmamglass/PATHGENN), a genome-scale metabolic model of Listeria monocytogenes serotype 4b str. F2365: 34 reactions.
The model file names no subsystems; reactions are grouped by the subsystem or pathway that their identifiers have in BiGG, VMH, KEGG or MetaCyc, so a group may be only a fragment of its pathway.

1. L-tyrosine transport via diffusion (extracellular to periplasm)
   L-Tyrosine [extracellular] -> L-Tyrosine [cytosol]

2. phosphate transport via diffusion (extracellular to periplasm)
   Phosphate [extracellular] -> Phosphate [cytosol]

3. calcium (Ca+2) transport via diffusion (extracellular to periplasm)
   Ca2+ [extracellular] -> Ca2+ [cytosol]

4. Potassium uptake, EC 1.A.1.-.-
   K+ [extracellular] -> K+ [cytosol]

5. L-methionine transport via diffusion (extracellular to periplasm)
   L-Methionine [extracellular] -> L-Methionine [cytosol]

6. L-Leucine Transport In Via Sodium Symport
   L-Leucine [extracellular] + Na+ [extracellular] -> Na+ [cytosol] + L-Leucine [cytosol]

7. L-isoleucine transport via diffusion (extracellular to periplasm)
   L-Isoleucine [extracellular] -> L-Isoleucine [cytosol]

8. Trans-Rxnavi-26433.Ce.Brachyexp.2-Deoxyribose_2-Deoxyribose
   Thyminose [extracellular] -> Thyminose [cytosol]

9. TRANS-RXN0-240.cp
   BIOT [extracellular] -> BIOT [cytosol]

10. Nicotinamide Transport
   Nicotinamide [extracellular] -> Nicotinamide [cytosol]

11. manganese transport in via permease (no H+)
   Mn2+ [extracellular] -> Mn2+ [cytosol]

12. -
   L-Glutamate [extracellular] + L-Proline [extracellular] -> L-Glutamate [cytosol] + L-Proline [cytosol]

13. Trans-Rxnbwi-115362.Ce.Maizeexp.Val_Val
   L-Valine [extracellular] -> L-Valine [cytosol]

14. Pyridoxine active transporter
   H2O [cytosol] + ATP [cytosol] + Pyridoxol [extracellular] -> ADP [cytosol] + Phosphate [cytosol] + H+ [cytosol] + Pyridoxol [cytosol]

15. Folate Transport (Plasma Membrane)
   Folate [extracellular] -> Folate [cytosol]

16. Riboflavin permease
   Riboflavin [extracellular] -> Riboflavin [cytosol]

17. chloride (Cl-1) transport via diffusion (extracellular to periplasm)
   Cl- [extracellular] -> Cl- [cytosol]

18. tryptophan uptake
   L-Tryptophan [extracellular] -> L-Tryptophan [cytosol]

19. L-histidine transport via diffusion (extracellular to periplasm)
   L-Histidine [extracellular] -> L-Histidine [cytosol]

20. L-cysteine transport via diffusion (extracellular to periplasm)
   L-Cysteine [extracellular] -> L-Cysteine [cytosol]

21. L-leucine transport via diffusion (extracellular to periplasm)
   L-Leucine [extracellular] -> L-Leucine [cytosol]

22. L-arginine transport via diffusion
   L-Arginine [extracellular] -> L-Arginine [cytosol]

23. L-lysine transport via diffusion (extracellular to periplasm)
   L-Lysine [extracellular] -> L-Lysine [cytosol]

24. Hypoxanthine transport (periplasm)
   HYXN [extracellular] -> HYXN [cytosol]

25. magnesium transport in/out via permease (no H+), EC 1.A.35.-.-
   Mg [extracellular] -> Mg [cytosol]

26. cobalt (Co+2) transport via diffusion (extracellular to periplasm)
   Co2+ [extracellular] -> Co2+ [cytosol]

27. L-serine via sodium symport (periplasm)
   L-Serine [extracellular] + Na+ [extracellular] -> L-Serine [cytosol] + Na+ [cytosol]

28. L-glutamine transport via diffusion (extracellular to periplasm)
   L-Glutamine [extracellular] -> L-Glutamine [cytosol]

29. L-threonine transport via diffusion (extracellular to periplasm)
   L-Threonine [extracellular] -> L-Threonine [cytosol]

30. Alanine-Sodium Symporter
   L-Alanine [extracellular] + Na+ [extracellular] -> L-Alanine [cytosol] + Na+ [cytosol]

31. Trans-Rxnbwi-115362.Ce.Maizeexp.Gly_Gly
   Glycine [extracellular] -> Glycine [cytosol]

32. L-phenylalanine transport via diffusion (extracellular to periplasm)
   L-Phenylalanine [extracellular] -> L-Phenylalanine [cytosol]

33. D-Glucose Transport Via Pep:Pyr Pts
   D-Glucose [extracellular] + Phosphoenolpyruvate [cytosol] -> Pyruvate [cytosol] + D-glucose-6-phosphate [cytosol]

34. Trans-Rxnbwi-115362.Ce.Maizeexp.Asn_Asn
   L-Asparagine [extracellular] -> L-Asparagine [cytosol]

Subsystem: Transport